16bestgem Ectocarpus sp7, a genome-scale metabolic model of Ectocarpus: subsystems with one or two reactions (part 6 of 10)

NADH to cytochrome bd oxidase electron transfer I
1. NADH dehydrogenase (ubiquinone-8 )
   NADH [cytosol] + a ubiquinone [cytosol] + 5 H+ [cytosol] <-> 4 H+ [extracellular] + NAD+ [cytosol] + a ubiquinol [cytosol]
   Genes: (Ec_20_000640_1) or (Ec_21_004880_1) or (Ec_19_002380_1) or (Ec_06_007580_1) or (Ec_11_003580_1) or (Ec_02_004730_2 and Ec_02_004730_1) or (Ec_19_001720_1) or (Ec_16_004270_1) or (Ec_01_000800_1) or (Ec_17_000170_1) or (Ec_03_000900_1) or (Ec_02_006350_1) or (Ec_25_003330_1) or (Ec_22_003750_1) or (Ec_07_006040_2 and Ec_07_006040_1) or (Ec_21_001150_1) or (Ec_21_003400_1) or (Ec_10_005810_1) or (Ec_08_005450_1) or (Ec_20_001030_1) or (Ec_01_000420_1 and Ec_01_000420_2) or (Ec_11_000550_1) or (Ec_10_001380_1) or (Ec_18_003900_1) or (Ec_05_005740_1) or (Ec_17_000170_2 and Ec_17_000170_1) or (Ec_10_005810_1 and Ec_01_000420_2 and Ec_01_000420_1 and Ec_08_005450_1) or (Ec_20_003980_1 and Ec_20_003980_2) or (Ec_14_001000_1) or (Ec_12_006540_1) or (Ec_01_008630_1) or (Ec_07_006040_2) or (Ec_17_000170_2) or (Ec_06_000160_1) or (Ec_15_004975_1) or (Ec_24_003110_1) or (Ec_07_006040_1)

menaquinol-4 biosynthesis II
1. NADH dehydrogenase (quinone)
   NADH + menadione + H+ -> NAD+ + menadiol  (cytosol)
   Genes: (Ec_21_004880_1) or (Ec_21_001150_1) or (Ec_02_006350_1) or (Ec_01_000420_1 and Ec_01_000420_2) or (Ec_07_006040_2 and Ec_07_006040_1) or (Ec_08_005450_1) or (Ec_03_000900_1) or (Ec_20_001030_1) or (Ec_10_001380_1) or (Ec_01_000800_1) or (Ec_21_003400_1) or (Ec_05_005740_1) or (Ec_19_002380_1)

peptidoglycan recycling I
1. UTP:N-acetyl-alpha-D-glucosamine-1-phosphate uridylyltransferase
   UTP + N-acetyl-α-D-glucosamine 1-phosphate + H+ -> UDP-N-acetyl-α-D-glucosamine + diphosphate  (cytosol)
   Genes: (Ec_03_002030_1) or (Ec_23_002570_1) or (Ec_23_000630_1) or (Ec_05_002180_1) or (Ec_05_002180_1 and Ec_03_002030_1) or (Ec_12_006460_1) or (Ec_00_010520_1)
2. Phosphoenolpyruvate:UDP-N-acetyl-D-glucosamine
   UDP-N-acetyl-α-D-glucosamine + phosphoenolpyruvate -> UDP-N-acetyl-α-D-glucosamine-enolpyruvate + phosphate  (cytosol)
   Genes: (Ec_04_000330_1) or (Ec_10_004190_2 and Ec_10_004190_1)

CMP-N-acetylneuraminate biosynthesis I (eukaryotes)
1. ATP:N-acyl-D-mannosamine 6-phosphotransferase
   N-Acetyl-D-mannosamine + ATP -> H+ + N-acetyl-D-mannosamine 6-phosphate + ADP  (cytosol)
   Genes: Ec_20_004670_1
2. RXN-9987
   UDP-N-acetyl-α-D-glucosamine + H2O -> UDP + H+ + N-acetyl-α-D-mannosamine  (cytosol)
   Genes: Ec_20_004670_1

N-acetylneuraminate and N-acetylmannosamine degradation I
1. ATP:N-acyl-D-mannosamine 6-phosphotransferase
   N-Acetyl-D-mannosamine + ATP -> H+ + N-acetyl-D-mannosamine 6-phosphate + ADP  (cytosol)
   Genes: Ec_20_004670_1

aromatic polyketides biosynthesis
1. rxn01178
   3 H+ + 3 malonyl-CoA + (E)-4-coumaroyl-CoA -> naringenin chalcone + 3 CO2 + 4 CoA  (cytosol)
   Genes: (Ec_07_003670_2 and Ec_07_003670_1) or (Ec_02_004580_1) or (Ec_07_003670_2 and Ec_07_003670_1 and Ec_07_006660_1 and Ec_02_004580_1) or (Ec_07_006660_1)

nitrate reduction V (assimilatory)
1. NADPH:nitrate oxidoreductase
   H+ + nitrate + NADPH -> nitrite + H2O + NADP+  (cytosol)
   Genes: (Ec_10_005740_1) or (Ec_25_000490_1) or (Ec_12_006480_1)
2. ammonium-hydroxide:NADP+ oxidoreductase
   nitrite + 3 NAD(P)H + 5 H+ -> ammonium + 3 NAD(P)+ + 2 H2O  (cytosol)
   Genes: (Ec_05_000240_1) or (Ec_28_000480_1) or (Ec_15_000250_1) or (Ec_26_006160_1) or (Ec_04_003000_1) or (Ec_01_002200_1)

nitrifier denitrification
1. nitrite reductase (NO-forming)
   nitrite + a reduced c-type cytochrome + 2 H+ -> nitric oxide + H2O + an oxidized c-type cytochrome  (cytosol)
   Genes: (Ec_01_002720_1) or (Ec_01_002730_1) or (Ec_16_002870_1) or (Ec_00_002570_1)

ammonia oxidation II (anaerobic)
1. nitrite reductase (NO-forming)
   nitrite + a reduced c-type cytochrome + 2 H+ -> nitric oxide + H2O + an oxidized c-type cytochrome  (cytosol)
   Genes: (Ec_01_002720_1) or (Ec_01_002730_1) or (Ec_16_002870_1) or (Ec_00_002570_1)

nitrate reduction VII (denitrification)
1. nitrite reductase (NO-forming)
   nitrite + a reduced c-type cytochrome + 2 H+ -> nitric oxide + H2O + an oxidized c-type cytochrome  (cytosol)
   Genes: (Ec_01_002720_1) or (Ec_01_002730_1) or (Ec_16_002870_1) or (Ec_00_002570_1)

nitrite-dependent anaerobic methane oxidation
1. nitrite reductase (NO-forming)
   nitrite + a reduced c-type cytochrome + 2 H+ -> nitric oxide + H2O + an oxidized c-type cytochrome  (cytosol)
   Genes: (Ec_01_002720_1) or (Ec_01_002730_1) or (Ec_16_002870_1) or (Ec_00_002570_1)

hydroxymethylpyrimidine salvage
1. ATP:4-amino-5-hydroxymethyl-2-methylpyrimidine 5-phosphotransferase
   ATP + 4-amino-2-methyl-5-pyrimidinemethanol -> H+ + ADP + 4-amino-2-methyl-5-(phosphooxymethyl)pyrimidine  (cytosol)
   Genes: (Ec_06_006870_1) or (Ec_14_000170_1) or (Ec_00_006530_1)
2. ATP:4-amino-2-methyl-5-phosphomethylpyrimidine phosphotransferase
   4-amino-2-methyl-5-(phosphooxymethyl)pyrimidine + ATP -> 4-amino-2-methyl-5-(diphosphooxymethyl)pyrimidine + ADP  (cytosol)
   Genes: (Ec_06_006870_1) or (Ec_14_000170_1) or (Ec_00_006530_1)

L-citrulline degradation
1. Carbamoyl-phosphate:L-ornithine carbamoyltransferase
   L-ornithine + carbamoyl phosphate <-> H+ + L-citrulline + phosphate  (cytosol)
   Genes: (Ec_00_004630_1) or (Ec_07_005450_1)
2. cyanase
   carbamate + 2 H+ -> CO2 + ammonium  (cytosol)

L-ornithine degradation II (Stickland reaction)
1. Carbamoyl-phosphate:L-ornithine carbamoyltransferase
   L-ornithine + carbamoyl phosphate <-> H+ + L-citrulline + phosphate  (cytosol)
   Genes: (Ec_00_004630_1) or (Ec_07_005450_1)

superpathway of ornithine degradation
1. L-Ornithine carboxy-lyase
   H+ + L-ornithine -> CO2 + putrescine  (cytosol)
   Genes: (Ec_11_003270_2 and Ec_11_003270_1) or (Ec_04_004660_1) or (Ec_22_002520_1) or (Ec_27_006890_1) or (Ec_27_006890_1 and Ec_22_002520_1) or (Ec_03_004420_1) or (Ec_11_003300_1)
2. rxn05118
   4-aminobutanal <-> 1-pyrroline + H2O  (cytosol)

L-proline biosynthesis II (from arginine)
1. L-Ornithine ammonia-lyase(cyclizing)
   L-ornithine -> L-proline + ammonium  (cytosol)
   Genes: Ec_18_004550_1

L-ornithine degradation I (L-proline biosynthesis)
1. L-Ornithine ammonia-lyase(cyclizing)
   L-ornithine -> L-proline + ammonium  (cytosol)
   Genes: Ec_18_004550_1

oxalate degradation VI
1. Oxalate:CoA ligase (AMP-forming)
   CoA + oxalate + ATP -> oxalyl-CoA + diphosphate + AMP  (cytosol)
   Genes: Ec_04_001280_1

chloramphenicol biosynthesis
1. chorismate:L-glutamine aminotransferase
   chorismate + L-glutamine -> 4-amino-4-deoxychorismate + L-glutamate  (cytosol)
   Genes: (Ec_06_001290_1) or (Ec_05_002520_4 and Ec_05_002520_1 and Ec_05_002520_5 and Ec_05_002520_3 and Ec_05_002520_2)

phosphopantothenate biosynthesis II
1. ATP:pantothenate 4'-phosphotransferase
   (R)-pantothenate + ATP -> H+ + (R)-4'-phosphopantothenate + ADP  (cytosol)
   Genes: (Ec_13_002920_1) or (Ec_11_006230_1) or (Ec_01_003730_1)

superpathway of coenzyme A biosynthesis III (mammals)
1. ATP:pantothenate 4'-phosphotransferase
   (R)-pantothenate + ATP -> H+ + (R)-4'-phosphopantothenate + ADP  (cytosol)
   Genes: (Ec_13_002920_1) or (Ec_11_006230_1) or (Ec_01_003730_1)

Methanobacterium thermoautotrophicum biosynthetic metabolism
1. phosphoenolpyruvate carboxylase
   phosphoenolpyruvate + hydrogencarbonate -> phosphate + oxaloacetate  (cytosol)
   Genes: (Ec_10_000560_1) or (Ec_28_003470_1)
2. Pyruvate:carbon-dioxide ligase (ADP-forming)
   pyruvate + hydrogencarbonate + ATP -> H+ + oxaloacetate + ADP + phosphate  (cytosol)
   Genes: (Ec_03_001890_1 and Ec_03_001890_2) or (Ec_14_002460_2)

CO2 fixation into oxaloacetate (anaplerotic)
1. phosphoenolpyruvate carboxylase
   phosphoenolpyruvate + hydrogencarbonate -> phosphate + oxaloacetate  (cytosol)
   Genes: (Ec_10_000560_1) or (Ec_28_003470_1)
2. Carbonic acid hydro-lyase
   hydrogencarbonate + H+ <-> CO2 + H2O  (cytosol)
   Genes: (Ec_22_001150_1) or (Ec_03_001960_1) or (Ec_06_004120_1) or (Ec_27_005680_1) or (Ec_22_001150_1 and Ec_06_004120_1) or (Ec_10_002770_1) or (Ec_06_010760_1)

D-sorbitol biosynthesis I
1. beta-D-Glucose 6-phosphate ketol-isomerase
   α-D-glucose 6-phosphate <-> β-D-fructofuranose 6-phosphate  (cytosol)
   Genes: (Ec_13_003530_1) or (Ec_24_002470_1) or (Ec_19_002220_1 and Ec_19_002220_2) or (Ec_13_003810_1 and Ec_13_003530_1) or (Ec_13_003810_1 and Ec_24_002470_1 and Ec_13_003530_1) or (Ec_13_003810_1) or (Ec_19_004310_1)

sucrose biosynthesis III
1. beta-D-Glucose 6-phosphate ketol-isomerase
   α-D-glucose 6-phosphate <-> β-D-fructofuranose 6-phosphate  (cytosol)
   Genes: (Ec_13_003530_1) or (Ec_24_002470_1) or (Ec_19_002220_1 and Ec_19_002220_2) or (Ec_13_003810_1 and Ec_13_003530_1) or (Ec_13_003810_1 and Ec_24_002470_1 and Ec_13_003530_1) or (Ec_13_003810_1) or (Ec_19_004310_1)

L-cysteine biosynthesis IX (Trichomonas vaginalis)
1. 3-Phospho-D-glycerate:NAD+ 2-oxidoreductase
   3-phospho-D-glycerate + NAD+ <-> H+ + 3-phosphooxypyruvate + NADH  (cytosol)
   Genes: (Ec_11_000960_1 and Ec_11_000960_2) or (Ec_17_000820_1) or (Ec_04_006300_3 and Ec_04_006300_1) or (Ec_04_006300_3 and Ec_04_006300_1 and Ec_11_000960_1 and Ec_11_000960_2)
2. 3-Phosphoserine:2-oxoglutarate aminotransferase
   O-phospho-L-serine + 2-oxoglutarate <-> L-glutamate + 3-phosphooxypyruvate  (cytosol)
   Genes: (Ec_18_001570_1) or (Ec_17_000820_1)

phosphatidylglycerol biosynthesis II (non-plastidic)
1. 3-phosphatidyl-1'-glycerol-3'-phosphate synthase
   a CDP-diacylglycerol + sn-glycerol 3-phosphate -> CMP + a phosphatidylglycerophosphate + H+  (cytosol)
   Genes: Ec_11_001460_1
2. PGP phosphatase
   a phosphatidylglycerophosphate + H2O -> a phosphatidylglycerol + phosphate  (cytosol)
   Genes: (Ec_20_004780_1) or (Ec_11_003580_1) or (Ec_14_006420_1) or (Ec_00_008440_1)

phosphatidylglycerol biosynthesis I (plastidic)
1. 3-phosphatidyl-1'-glycerol-3'-phosphate synthase
   a CDP-diacylglycerol + sn-glycerol 3-phosphate -> CMP + a phosphatidylglycerophosphate + H+  (cytosol)
   Genes: Ec_11_001460_1
2. PGP phosphatase
   a phosphatidylglycerophosphate + H2O -> a phosphatidylglycerol + phosphate  (cytosol)
   Genes: (Ec_20_004780_1) or (Ec_11_003580_1) or (Ec_14_006420_1) or (Ec_00_008440_1)

chitin derivatives degradation
1. N-Acetyl-D-glucosamine 1-phosphate 1,6-phosphomutase
   N-acetyl-D-glucosamine 6-phosphate <-> N-acetyl-α-D-glucosamine 1-phosphate  (cytosol)
   Genes: (Ec_10_005030_1) or (Ec_16_002740_1) or (Ec_10_005180_1) or (Ec_10_005280_1) or (Ec_16_002810_1 and Ec_16_002810_2 and Ec_16_002740_2 and Ec_16_002810_3) or (Ec_16_002720_3 and Ec_16_002720_1) or (Ec_16_002810_3 and Ec_16_002740_1 and Ec_16_002810_2 and Ec_16_002490_2 and Ec_16_002490_1 and Ec_16_002720_1 and Ec_16_002740_2 and Ec_16_002810_1 and Ec_16_002400_1 and Ec_16_002720_3) or (Ec_16_002490_2 and Ec_16_002400_1 and Ec_16_002490_1)

sulfolactate degradation II
1. Acetyl-CoA:orthophosphate acetyltransferase
   phosphate + acetyl-CoA <-> acetyl phosphate + CoA  (cytosol)
   Genes: (Ec_05_005400_1) or (Ec_08_000410_1)

sulfoacetaldehyde degradation I
1. Acetyl-CoA:orthophosphate acetyltransferase
   phosphate + acetyl-CoA <-> acetyl phosphate + CoA  (cytosol)
   Genes: (Ec_05_005400_1) or (Ec_08_000410_1)

peptidoglycan biosynthesis I (meso-diaminopimelate containing)
1. UDP-N-acetylmuramoyl-L-alanyl-D-glutamyl-meso-2,6-diaminopimelyl-D-alanyl-D-alanine:undecaprenyl-phosphate transferase
   UDP-N-acetyl-α-D-muramoyl-L-alanyl-γ-D-glutamyl-meso-2,6-diaminopimeloyl-D-alanyl-D-alanine + di-trans,octa-cis-undecaprenyl phosphate -> Und-PP-Mur2Ac-L-Ala-γ-D-Glu-DAP-D-Ala-D-Ala + UMP  (cytosol)
   Genes: Ec_19_002330_1

phosphatidylethanolamine biosynthesis I
1. CDP-diacylglycerol-L-serine O-phosphatidyltransferase
   a CDP-diacylglycerol + L-serine -> CMP + a phosphatidylserine + H+  (cytosol)
   Genes: (Ec_01_001890_1) or (Ec_01_005920_1)
2. PS decarboxylase
   a phosphatidylserine + H+ -> a phosphatidylethanolamine + CO2  (cytosol)
   Genes: (Ec_12_000130_1) or (Ec_06_002260_1) or (Ec_24_002770_1) or (Ec_08_004730_1) or (Ec_05_004200_1)

CDP-6-deoxy-D-gulose biosynthesis
1. alpha-D-Glucose 1-phosphate 1,6-phosphomutase
   α-D-glucopyranose 1-phosphate <-> D-glucopyranose 6-phosphate  (cytosol)
   Genes: (Ec_06_005460_1) or (Ec_01_006380_3 and Ec_01_006380_1) or (Ec_10_005030_1) or (Ec_16_004100_1) or (Ec_19_004310_1) or (Ec_17_001480_1)

starch degradation III
1. alpha-D-Glucose 1-phosphate 1,6-phosphomutase
   α-D-glucopyranose 1-phosphate <-> D-glucopyranose 6-phosphate  (cytosol)
   Genes: (Ec_06_005460_1) or (Ec_01_006380_3 and Ec_01_006380_1) or (Ec_10_005030_1) or (Ec_16_004100_1) or (Ec_19_004310_1) or (Ec_17_001480_1)

glucosylglycerol biosynthesis
1. alpha-D-Glucose 1-phosphate 1,6-phosphomutase
   α-D-glucopyranose 1-phosphate <-> D-glucopyranose 6-phosphate  (cytosol)
   Genes: (Ec_06_005460_1) or (Ec_01_006380_3 and Ec_01_006380_1) or (Ec_10_005030_1) or (Ec_16_004100_1) or (Ec_19_004310_1) or (Ec_17_001480_1)

starch degradation V
1. alpha-D-Glucose 1-phosphate 1,6-phosphomutase
   α-D-glucopyranose 1-phosphate <-> D-glucopyranose 6-phosphate  (cytosol)
   Genes: (Ec_06_005460_1) or (Ec_01_006380_3 and Ec_01_006380_1) or (Ec_10_005030_1) or (Ec_16_004100_1) or (Ec_19_004310_1) or (Ec_17_001480_1)
2. 4-α-glucosyltransferase
   D-glucopyranose + a maltodextrin <-> maltose + a maltodextrin  (cytosol)
   Genes: Ec_05_003780_1

cyclic electron flow
1. Q-cycle
   a plastoquinol [cytosol] + 2 an oxidized plastocyanin [cytosol] + 2 H+ [extracellular] -> a plastoquinone [cytosol] + 2 a reduced plastocyanin [cytosol] + 4 H+ [cytosol]
   Genes: Ec_05_006690_1

L-phenylalanine biosynthesis III (cytosolic, plants)
1. Prephenate hydro-lyase (decarboxylating)
   H+ + prephenate <-> 3-phenyl-2-oxopropanoate + H2O + CO2  (cytosol)
   Genes: (Ec_07_004110_1) or (Ec_09_000050_1) or (Ec_23_003500_1)

3-dimethylallyl-4-hydroxybenzoate biosynthesis
1. prephenate dehydrogenase (NAD+)
   prephenate + NAD+ -> 3-(4-hydroxyphenyl)pyruvate + CO2 + NADH  (cytosol)
   Genes: Ec_27_003130_1

glutathione-glutaredoxin redox reactions
1. glutaredoxin reductase (glutathione)
   2 glutathione + an oxidized glutaredoxin -> glutathione disulfide + a reduced glutaredoxin  (cytosol)

L-cysteine biosynthesis VII (from S-sulfo-L-cysteine)
1. glutaredoxin reductase (glutathione)
   2 glutathione + an oxidized glutaredoxin -> glutathione disulfide + a reduced glutaredoxin  (cytosol)
2. serine O-acetyltransferase
   L-serine + acetyl-CoA -> O-acetyl-L-serine + CoA  (cytosol)
   Genes: (Ec_22_002810_1) or (Ec_00_004310_1 and Ec_00_004310_2) or (Ec_01_001610_1) or (Ec_24_003530_1 and Ec_24_003520_1) or (Ec_00_009080_1) or (Ec_24_003530_1) or (Ec_24_003520_1)

beta-alanine biosynthesis II
1. PROPCOASYN-RXN
   propanoyl-CoA + an oxidized electron-transfer flavoprotein + H+ -> acryloyl-CoA + a reduced electron-transfer flavoprotein  (cytosol)
   Genes: Ec_08_006390_1
2. rxn02261
   3-hydroxypropanoyl-CoA + H2O -> H+ + 3-hydroxypropanoate + CoA  (cytosol)
   Genes: (Ec_08_002280_1) or (Ec_20_003150_1)

(S)-propane-1,2-diol degradation
1. ATP:acetate phosphotransferase
   propanoate + ATP <-> ADP + propanoyl phosphate  (cytosol)
   Genes: (Ec_27_003070_1) or (Ec_27_003070_2)

protein citrullination
1. peptidylarginine deiminase
   a [protein]-L-arginine + H2O -> ammonium + a [protein]-L-citrulline  (cytosol)
   Genes: Ec_02_001540_1

PRPP biosynthesis
1. ATP:D-ribose-5-phosphate pyrophosphotransferase
   D-ribose 5-phosphate + ATP <-> H+ + 5-phospho-α-D-ribose 1-diphosphate + AMP  (cytosol)
   Genes: (Ec_24_004180_1) or (Ec_16_003320_1) or (Ec_26_004100_1) or (Ec_06_008650_1) or (Ec_23_003970_1) or (Ec_26_004100_1 and Ec_24_004180_1 and Ec_06_008650_1)

pseudouridine degradation
1. ATP:pseudouridine 5'-phosphotransferase
   pseudouridine + ATP -> H+ + pseudouridine 5'-phosphate + ADP  (cytosol)
   Genes: Ec_04_005090_1
2. Uracil hydro-lyase (adding D-ribose 5-phosphate)
   D-ribofuranose 5-phosphate + uracil <-> H2O + pseudouridine 5'-phosphate  (cytosol)
   Genes: Ec_04_005090_1

protective electron sinks in the thylakoid membrane (PSII to PTOX)
1. H2O:plastoquinone reductase (light-dependent)
   hν [cytosol] + 2 a plastoquinone [cytosol] + 4 H+ [extracellular] + 2 H2O [cytosol] -> 2 a plastoquinol [cytosol] + 4 H+ [cytosol] + dioxygen [cytosol]
   Genes: (Ec_28_000560_1) or (Ec_01_005660_1) or (Ec_02_005010_1)

N-methyl-Δ1-pyrrolinium cation biosynthesis
1. S-Adenosyl-L-methionine:putrescine N-methyltransferase
   S-adenosyl-L-methionine + putrescine -> H+ + S-adenosyl-L-homocysteine + N-methylputrescine  (cytosol)
   Genes: Ec_17_001590_1 and Ec_17_001590_2

4-amino-2-methyl-5-diphosphomethylpyrimidine biosynthesis
1. 5-amino-1-(5-phospho-D-ribosyl)imidazole formate-lyase (decarboxylating, 4-amino-2-methyl-5-phosphomethylpyrimidine-forming)
   S-adenosyl-L-methionine + 5-amino-1-(5-phospho-β-D-ribosyl)imidazole -> 4-amino-2-methyl-5-(phosphooxymethyl)pyrimidine + 5'-deoxyadenosine + L-methionine + formate + carbon monoxide + 3 H+  (cytosol)
   Genes: Ec_03_003600_1
2. ATP:4-amino-2-methyl-5-phosphomethylpyrimidine phosphotransferase
   4-amino-2-methyl-5-(phosphooxymethyl)pyrimidine + ATP -> 4-amino-2-methyl-5-(diphosphooxymethyl)pyrimidine + ADP  (cytosol)
   Genes: (Ec_06_006870_1) or (Ec_14_000170_1) or (Ec_00_006530_1)

superpathway of glycolysis, pyruvate dehydrogenase, TCA, and glyoxylate bypass
1. pyruvate dehydrogenase (NAD+)
   pyruvate + NAD+ + CoA -> acetyl-CoA + CO2 + NADH  (cytosol)
   Genes: (Ec_27_000530_1) or (Ec_18_003420_1) or (Ec_16_002130_1) or (Ec_01_010535_1) or (Ec_25_000140_2 and Ec_25_000140_1)

pyruvate fermentation to acetate V
1. pyruvate dehydrogenase (NAD+)
   pyruvate + NAD+ + CoA -> acetyl-CoA + CO2 + NADH  (cytosol)
   Genes: (Ec_27_000530_1) or (Ec_18_003420_1) or (Ec_16_002130_1) or (Ec_01_010535_1) or (Ec_25_000140_2 and Ec_25_000140_1)
2. Succinate:CoA ligase (ADP-forming)
   succinate + CoA + ATP <-> succinyl-CoA + ADP + phosphate  (cytosol)
   Genes: (Ec_10_000030_1) or (Ec_02_001020_1)

rutin degradation
1. quercetin 2,3-dioxygenase
   quercetin + dioxygen -> 2-protocatechuoylphloroglucinolcarboxylate + carbon monoxide  (cytosol)
   Genes: Ec_21_001180_1

2,5-xylenol and 3,5-xylenol degradation
1. (R)-2-Methylmalate hydro-lyase
   (R)-citramalate <-> citraconate + H2O  (cytosol)
   Genes: (Ec_12_000170_1) or (Ec_sdr_f_000030_1) or (Ec_13_001950_1 and Ec_sdr_f_000030_1) or (Ec_19_000750_2 and Ec_19_000750_1)

3-methylthiopropanoate biosynthesis
1. 1,2-dihydroxy-5-(methylthio)pent-1-en-3-one:oxygen oxidoreductase
   1,2-dihydroxy-5-(methylsulfanyl)pent-1-en-3-one + dioxygen -> H+ + 3-(methylsulfanyl)propanoate + formate + carbon monoxide  (cytosol)
   Genes: (Ec_20_000070_1) or (Ec_28_001790_1 and Ec_28_001790_2) or (Ec_27_000590_1) or (Ec_01_002650_1 and Ec_12_003890_1)

(R)-cysteate degradation
1. (2R)-3-sulfolactate dehydrogenase (NAD+)
   (2R)-3-sulfolactate + NAD+ <-> H+ + 3-sulfopyruvate + NADH  (cytosol)
   Genes: Ec_19_003250_1
2. L-Cysteate:2-oxoglutarate aminotransferase
   L-cysteate + 2-oxoglutarate <-> 3-sulfopyruvate + L-glutamate  (cytosol)
   Genes: (Ec_14_005830_1) or (Ec_09_004540_1) or (Ec_23_003500_1) or (Ec_03_003270_1)

coenzyme M biosynthesis I
1. (2R)-3-sulfolactate dehydrogenase (NAD+)
   (2R)-3-sulfolactate + NAD+ <-> H+ + 3-sulfopyruvate + NADH  (cytosol)
   Genes: Ec_19_003250_1

acrylonitrile degradation I
1. Acrylamidase
   acrylamide + H2O -> ammonium + acrylate  (cytosol)
   Genes: (Ec_26_006630_1) or (Ec_14_004690_1) or (Ec_12_007530_1)

adenosylcobinamide-GDP biosynthesis from cobyrinate a,c-diamide
1. cob(II)yrinic acid-a,c-diamide:FMN oxidoreductase
   a [reduced flavoprotein] + 2 cob(II)yrinate a,c-diamide-[corrinoid adenosyltranferase] -> an [oxidized flavoprotein] + 2 cob(I)yrinate a,c-diamide-[corrinoid adenosyltranferase] + 2 H+  (cytosol)

hydrogen to fumarate electron transfer
1. FRD
   a menaquinol + fumarate <-> a menaquinone + succinate  (cytosol)
   Genes: (Ec_05_003640_1) or (Ec_11_000360_1) or (Ec_07_007310_1) or (Ec_21_003470_1 and Ec_21_003470_2) or (Ec_27_006560_1)

glycerol-3-phosphate to fumarate electron transfer
1. FRD
   a menaquinol + fumarate <-> a menaquinone + succinate  (cytosol)
   Genes: (Ec_05_003640_1) or (Ec_11_000360_1) or (Ec_07_007310_1) or (Ec_21_003470_1 and Ec_21_003470_2) or (Ec_27_006560_1)
2. RXN-15740
   a menaquinone + sn-glycerol 3-phosphate -> a menaquinol + glycerone phosphate  (cytosol)
   Genes: (Ec_10_003310_1) or (Ec_19_004200_1) or (Ec_19_004110_1 and Ec_19_004110_4 and Ec_19_004110_2 and Ec_19_004110_3) or (Ec_05_003310_2 and Ec_05_003310_4 and Ec_05_003310_3 and Ec_05_003310_1) or (Ec_10_003470_1)

NADH to fumarate electron transfer
1. FRD
   a menaquinol + fumarate <-> a menaquinone + succinate  (cytosol)
   Genes: (Ec_05_003640_1) or (Ec_11_000360_1) or (Ec_07_007310_1) or (Ec_21_003470_1 and Ec_21_003470_2) or (Ec_27_006560_1)

5,6-dimethylbenzimidazole biosynthesis I (aerobic)
1. ATP:riboflavin 5'-phosphotransferase
   ATP + riboflavin -> FMN + ADP + H+  (cytosol)
   Genes: (Ec_04_004280_1 and Ec_10_002950_1) or (Ec_10_002950_1) or (Ec_04_004280_1) or (Ec_04_001490_1)

roseoflavin biosynthesis
1. ATP:riboflavin 5'-phosphotransferase
   ATP + riboflavin -> FMN + ADP + H+  (cytosol)
   Genes: (Ec_04_004280_1 and Ec_10_002950_1) or (Ec_10_002950_1) or (Ec_04_004280_1) or (Ec_04_001490_1)

ribose phosphorylation
1. ATP:D-ribose 5-phosphotransferase
   D-ribofuranose + ATP -> D-ribofuranose 5-phosphate + ADP + H+  (cytosol)
   Genes: (Ec_27_003130_1) or (Ec_01_005220_1) or (Ec_12_007440_1) or (Ec_18_002990_1) or (Ec_08_006650_2 and Ec_08_006650_1 and Ec_12_007440_1 and Ec_08_006650_3) or (Ec_02_003510_1) or (Ec_07_005840_1)

canavanine biosynthesis
1. RXN-10
   O-ureido-L-homoserine + ATP + L-aspartate -> H+ + canavaninosuccinate + AMP + diphosphate  (cytosol)
   Genes: Ec_01_001870_1
2. RXN-22
   canavaninosuccinate -> L-canavanine + fumarate  (cytosol)
   Genes: (Ec_12_005890_1) or (Ec_13_002630_1)

gentisate degradation I
1. 3-Fumarylpyruvate acylhydrolase
   3-fumarylpyruvate + H2O -> H+ + fumarate + pyruvate  (cytosol)
   Genes: Ec_15_004170_1

5-nitroanthranilate degradation
1. 3-Fumarylpyruvate acylhydrolase
   3-fumarylpyruvate + H2O -> H+ + fumarate + pyruvate  (cytosol)
   Genes: Ec_15_004170_1

jasmonoyl-L-isoleucine inactivation
1. RXN-10451
   3'-phosphoadenylyl-sulfate + cis-tuberonic acid -> adenosine 3',5'-bisphosphate + cis-12-sulfojasmonate + H+  (cytosol)
   Genes: Ec_01_011930_1

phosphatidylserine biosynthesis I
1. phosphatidylcholine-serine O-phosphatidyltransferase
   a phosphatidylcholine + L-serine -> a phosphatidylserine + choline  (cytosol)
   Genes: (Ec_12_004570_1) or (Ec_01_005920_1)

myxol-2' fucoside biosynthesis
1. RXN-10644
   rhodopin -> 1'-hydroxy-γ-carotene  (cytosol)
   Genes: Ec_02_005510_1

palmitoleate biosynthesis IV (fungi and animals)
1. stearoyl-CoA 9-desaturase
   palmitoyl-CoA + 2 a ferrocytochrome b5 + dioxygen + 2 H+ -> palmitoleoyl-CoA + 2 a ferricytochrome b5 + 2 H2O  (cytosol)
   Genes: (Ec_26_001950_1) or (Ec_19_001920_1 and Ec_09_004450_1) or (Ec_24_002620_1) or (Ec_09_004450_1) or (Ec_19_001920_1) or (Ec_20_005010_1) or (Ec_02_003380_1 and Ec_02_003380_3) or (Ec_02_003380_1)
2. acyl-CoA hydrolase
   palmitoleoyl-CoA + H2O -> H+ + palmitoleate + CoA  (cytosol)
   Genes: (Ec_02_003520_2 and Ec_02_003520_1) or (Ec_19_002660_1 and Ec_19_002660_2) or (Ec_19_000410_1) or (Ec_00_002940_1) or (Ec_03_003710_1 and Ec_03_003740_1 and Ec_00_002940_1 and Ec_03_003740_2) or (Ec_03_003740_1 and Ec_03_003740_2) or (Ec_03_003710_1) or (Ec_02_003520_1) or (Ec_09_003660_1) or (Ec_03_003740_1 and Ec_00_002940_1 and Ec_03_003740_2) or (Ec_03_004020_1 and Ec_24_003190_1)

sorgoleone biosynthesis
1. stearoyl-CoA 9-desaturase
   palmitoyl-CoA + 2 a ferrocytochrome b5 + dioxygen + 2 H+ -> palmitoleoyl-CoA + 2 a ferricytochrome b5 + 2 H2O  (cytosol)
   Genes: (Ec_26_001950_1) or (Ec_19_001920_1 and Ec_09_004450_1) or (Ec_24_002620_1) or (Ec_09_004450_1) or (Ec_19_001920_1) or (Ec_20_005010_1) or (Ec_02_003380_1 and Ec_02_003380_3) or (Ec_02_003380_1)

methyl indole-3-acetate interconversion
1. RXN-10711
   methyl (indol-3-yl)acetate + H2O -> H+ + (indol-3-yl)acetate + methanol  (cytosol)
   Genes: (Ec_08_003360_2 and Ec_08_003360_1) or (Ec_12_006850_1)

esterified suberin biosynthesis
1. HHT
   feruloyl-CoA + 16-hydroxypalmitate -> CoA + 16-feruloyloxypalmitate  (cytosol)
   Genes: Ec_24_000980_1

quercetin glucoside biosynthesis (Allium)
1. quercetin 4'-O-glucosyltransferase
   UDP-α-D-glucose + quercetin -> quercetin 4'-O-β-D-glucoside + UDP + H+  (cytosol)
   Genes: Ec_15_001960_1

L-phenylalanine degradation II (anaerobic)
1. L-Phenylalanine:2-oxoglutarate aminotransferase
   L-phenylalanine + 2-oxoglutarate <-> 3-phenyl-2-oxopropanoate + L-glutamate  (cytosol)
   Genes: (Ec_03_003270_1) or (Ec_23_003500_1) or (Ec_27_003130_1) or (Ec_09_004540_1) or (Ec_06_001940_1) or (Ec_14_005830_1)

L-phenylalanine degradation VI (Stickland reaction)
1. L-Phenylalanine:2-oxoglutarate aminotransferase
   L-phenylalanine + 2-oxoglutarate <-> 3-phenyl-2-oxopropanoate + L-glutamate  (cytosol)
   Genes: (Ec_03_003270_1) or (Ec_23_003500_1) or (Ec_27_003130_1) or (Ec_09_004540_1) or (Ec_06_001940_1) or (Ec_14_005830_1)

phenylethylamine degradation I
1. phenylethylamine oxidase
   2-phenylethylamine + dioxygen + H2O -> phenylacetaldehyde + ammonium + hydrogen peroxide  (cytosol)
   Genes: (Ec_06_010760_1) or (Ec_01_006700_1) or (Ec_18_000380_1) or (Ec_15_002160_1) or (Ec_10_005120_1) or (Ec_15_002920_1 and Ec_15_002910_2 and Ec_15_002910_1) or (Ec_15_002920_1) or (Ec_15_002910_2 and Ec_15_002910_1) or (Ec_12_001550_1) or (Ec_17_004150_1 and Ec_24_001500_1 and Ec_17_000200_1 and Ec_17_000200_2)

phosalacine biosynthesis
1. 1-carboxyvinyl carboxyphosphonate phosphorylmutase
   1-carboxyvinyl carboxyphosphonate -> carboxyphosphinopyruvate  (cytosol)
   Genes: Ec_01_002250_1
2. carboxyphosphonopyruvate carboxy-lyase
   carboxyphosphinopyruvate + H+ -> 3-(hydroxyphosphinoyl)pyruvate + CO2  (cytosol)
   Genes: Ec_01_002250_1

phosphinothricin tripeptide biosynthesis
1. 1-carboxyvinyl carboxyphosphonate phosphorylmutase
   1-carboxyvinyl carboxyphosphonate -> carboxyphosphinopyruvate  (cytosol)
   Genes: Ec_01_002250_1
2. carboxyphosphonopyruvate carboxy-lyase
   carboxyphosphinopyruvate + H+ -> 3-(hydroxyphosphinoyl)pyruvate + CO2  (cytosol)
   Genes: Ec_01_002250_1

retinol biosynthesis
1. all-trans retinyl-ester hydrolase
   an all-trans-retinyl ester + H2O -> all-trans-retinol + a fatty acid + H+  (cytosol)
   Genes: (Ec_08_003360_2 and Ec_08_003360_1) or (Ec_12_006850_1)
2. retinol: NADP+ oxidoreductase
   all-trans-retinol + NADP+ <-> all-trans-retinal + H+ + NADPH  (cytosol)
   Genes: (Ec_17_003630_1) or (Ec_26_000240_1) or (Ec_20_003500_1) or (Ec_06_004850_1 and Ec_06_008680_1 and Ec_06_006795_1) or (Ec_06_004850_1) or (Ec_02_003350_1) or (Ec_01_011420_1)

the visual cycle I (vertebrates)
1. retinol: NADP+ oxidoreductase
   all-trans-retinol + NADP+ <-> all-trans-retinal + H+ + NADPH  (cytosol)
   Genes: (Ec_17_003630_1) or (Ec_26_000240_1) or (Ec_20_003500_1) or (Ec_06_004850_1 and Ec_06_008680_1 and Ec_06_006795_1) or (Ec_06_004850_1) or (Ec_02_003350_1) or (Ec_01_011420_1)

superpathway of sulfide oxidation (Acidithiobacillus ferrooxidans)
1. RXN-10851
   2 S-sulfanylglutathione + a reduced two electron carrier <-> bisorganyltrisulfane + hydrogen sulfide + an oxidized electron carrier  (cytosol)

L-dopa degradation
1. L-dopa O-methyltransferase
   S-adenosyl-L-methionine + L-dopa -> 3-O-methyldopa + S-adenosyl-L-homocysteine + H+  (cytosol)
   Genes: Ec_07_007190_1

peptidoglycan biosynthesis III (mycobacteria)
1. RXN-11028
   UDP-N-acetyl-α-D-muramoyl-L-alanyl-γ-D-glutamyl-meso-2,6-diaminopimeloyl-D-alanyl-D-alanine + trans,octacis-decaprenyl phosphate -> Mur2Ac(oyl-L-Ala-γ-D-Glu-DAP-D-Ala-D-Ala)-PP-Dec + UMP  (cytosol)
   Genes: Ec_19_002330_1

4-hydroxycoumarin and dicoumarol biosynthesis
1. RXN-11171
   salicyl-CoA + malonyl-CoA + H+ -> 4-hydroxycoumarin + 2 CoA + CO2  (cytosol)
   Genes: (Ec_07_003670_2 and Ec_07_003670_1) or (Ec_02_004580_1) or (Ec_07_006660_1) or (Ec_07_003670_2 and Ec_07_003670_1 and Ec_07_006660_1 and Ec_02_004580_1)
2. RXN-13647
   2 4-hydroxycoumarin + formaldehyde -> dicoumarol + H2O  (cytosol)

thymine degradation
1. 5,6-Dihydrothymine amidohydrolase
   5,6-dihydrothymine + H2O <-> 3-(carbamoylamino)-2-methylpropanoate + H+  (cytosol)
   Genes: Ec_23_002040_1
2. 3-Ureidoisobutyrate amidohydrolase
   3-(carbamoylamino)-2-methylpropanoate + H2O + 2 H+ -> (R)-3-amino-2-methylpropanoate + ammonium + CO2  (cytosol)
   Genes: Ec_26_000350_1

homocarnosine biosynthesis
1. L-histidine:4-aminobutanoate ligase (ADP-forming)
   4-aminobutanoate + L-histidine + ATP -> H+ + homocarnosine + ADP + phosphate  (cytosol)
   Genes: (Ec_01_010970_3 and Ec_01_010970_1 and Ec_01_010970_4) or (Ec_12_005490_2 and Ec_12_005490_1) or (Ec_01_010970_1 and Ec_01_010970_4) or (Ec_01_010970_1) or (Ec_01_010970_3 and Ec_01_009720_2 and Ec_01_010970_1 and Ec_01_010970_4 and Ec_01_009720_1) or (Ec_01_010970_3)

caffeoylglucarate biosynthesis
1. 3,4-Dihydroxy-trans-cinnamate:CoA ligase (AMP-forming)
   trans-caffeate + CoA + ATP -> (E)-caffeoyl-CoA + AMP + diphosphate  (cytosol)
   Genes: Ec_07_004870_1

trans-caffeate degradation (aerobic)
1. 3,4-Dihydroxy-trans-cinnamate:CoA ligase (AMP-forming)
   trans-caffeate + CoA + ATP -> (E)-caffeoyl-CoA + AMP + diphosphate  (cytosol)
   Genes: Ec_07_004870_1

suberin monomers biosynthesis
1. 3,4-Dihydroxy-trans-cinnamate:CoA ligase (AMP-forming)
   trans-caffeate + CoA + ATP -> (E)-caffeoyl-CoA + AMP + diphosphate  (cytosol)
   Genes: Ec_07_004870_1

pyridoxal 5'-phosphate biosynthesis II
1. D-ribose 5-phosphate,D-glyceraldehyde 3-phosphate pyridoxal 5'-phosphate-lyase
   aldehydo-D-ribose 5-phosphate + D-glyceraldehyde 3-phosphate + L-glutamine -> pyridoxal 5'-phosphate + L-glutamate + phosphate + 3 H2O + H+  (cytosol)
   Genes: (Ec_06_001280_1) or (Ec_10_002450_1) or (Ec_04_003050_1)

peptidoglycan biosynthesis V (beta-lactam resistance)
1. RXN-11347
   UDP-N-acetyl-α-D-muramoyl-L-alanyl-γ-D-glutamyl-L-lysyl-D-alanine + di-trans,octa-cis-undecaprenyl phosphate -> Und-PP-Mur2Ac-L-Ala-γ-D-Glu-L-Lys-D-Ala + UMP  (cytosol)
   Genes: Ec_19_002330_1

ceramide degradation
1. RXN-11375
   a ceramide + H2O -> a fatty acid + a sphingoid base  (cytosol)
   Genes: Ec_26_006010_1
2. ATP:sphinganine 1-phosphotransferase
   a sphingoid base + ATP -> a sphingoid 1-phosphate + ADP + H+  (cytosol)
   Genes: (Ec_12_001730_1 and Ec_05_002650_1) or (Ec_05_002650_1) or (Ec_27_006490_1)

eumelanin biosynthesis
1. L-Dopachrome:oxygen oxidoreductase
   H+ + L-dopachrome -> 5,6-dihydroxyindole + CO2  (cytosol)

phloridzin biosynthesis
1. RXN-11468
   dihydro-4-coumaroyl-CoA + 3 malonyl-CoA + 3 H+ -> phloretin + 4 CoA + 3 CO2  (cytosol)
   Genes: (Ec_02_004580_1) or (Ec_07_003670_2 and Ec_07_003670_1) or (Ec_07_006660_1) or (Ec_07_003670_2 and Ec_07_003670_1 and Ec_07_006660_1 and Ec_02_004580_1)

8-amino-7-oxononanoate biosynthesis II
1. RXN-11484
   a pimeloyl-[acp] + L-alanine + H+ -> (8S)-8-amino-7-oxononanoate + CO2 + a soluble [acyl-carrier protein]  (cytosol)
   Genes: (Ec_03_000890_1) or (Ec_16_003020_1) or (Ec_04_002200_1)

8-amino-7-oxononanoate biosynthesis I
1. RXN-11484
   a pimeloyl-[acp] + L-alanine + H+ -> (8S)-8-amino-7-oxononanoate + CO2 + a soluble [acyl-carrier protein]  (cytosol)
   Genes: (Ec_03_000890_1) or (Ec_16_003020_1) or (Ec_04_002200_1)

8-amino-7-oxononanoate biosynthesis IV
1. RXN-11484
   a pimeloyl-[acp] + L-alanine + H+ -> (8S)-8-amino-7-oxononanoate + CO2 + a soluble [acyl-carrier protein]  (cytosol)
   Genes: (Ec_03_000890_1) or (Ec_16_003020_1) or (Ec_04_002200_1)

farnesylcysteine salvage pathway
1. FC lyase
   S-(2E,6E)-farnesyl-L-cysteine + dioxygen + H2O -> (2E,6E)-farnesal + L-cysteine + hydrogen peroxide  (cytosol)
   Genes: Ec_12_001550_1
2. CTP:2-trans,6-trans-farnesol O-phosphotransferase
   CTP + (2E,6E)-farnesol -> CDP + (2E,6E)-farnesyl phosphate + H+  (cytosol)
   Genes: Ec_16_001970_1

arachidonate biosynthesis I (6-desaturase, lower eukaryotes)
1. RXN-11680
   a [glycerolipid]-linoleate + dioxygen + 2 a ferrocytochrome b5 + 2 H+ -> a [glycerolipid]-γ-linolenate + 2 a ferricytochrome b5 + 2 H2O  (cytosol)
   Genes: (Ec_24_002300_1) or (Ec_18_000530_1) or (Ec_19_001920_1 and Ec_09_004450_1) or (Ec_09_004450_1) or (Ec_19_001920_1)
2. di-homo-γ-linolenate Δ5 desaturase
   a [glycerolipid]-di-homo-γ-linolenate + 2 a ferrocytochrome b5 + dioxygen + 2 H+ -> a [glycerolipid]-arachidonate + 2 a ferricytochrome b5 + 2 H2O  (cytosol)
   Genes: Ec_00_010200_2

sulfolactate degradation I
1. (R)-2-Hydroxyacid:NAD+ oxidoreductase
   (2S)-3-sulfolactate + NAD+ <-> 3-sulfopyruvate + NADH + H+  (cytosol)
   Genes: Ec_11_000960_1 and Ec_11_000960_2

sulfolactate degradation III
1. L-Cysteate:2-oxoglutarate aminotransferase
   L-cysteate + 2-oxoglutarate <-> 3-sulfopyruvate + L-glutamate  (cytosol)
   Genes: (Ec_14_005830_1) or (Ec_09_004540_1) or (Ec_23_003500_1) or (Ec_03_003270_1)

coenzyme M biosynthesis II
1. L-Cysteate:2-oxoglutarate aminotransferase
   L-cysteate + 2-oxoglutarate <-> 3-sulfopyruvate + L-glutamate  (cytosol)
   Genes: (Ec_14_005830_1) or (Ec_09_004540_1) or (Ec_23_003500_1) or (Ec_03_003270_1)

juvenile hormone III biosynthesis I
1. farnesyl diphosphate phosphatase
   (2E,6E)-farnesyl diphosphate + H2O -> phosphate + H+ + (2E,6E)-farnesyl phosphate  (cytosol)
   Genes: Ec_05_001020_1

cholesterol biosynthesis III (via desmosterol)
1. RXN-11887
   5α-cholesta-7,24-dien-3β-ol + 2 a ferrocytochrome b5 + dioxygen + 2 H+ -> 7-dehydrodesmosterol + 2 a ferricytochrome b5 + 2 H2O  (cytosol)
   Genes: (Ec_01_003780_1) or (Ec_11_003100_1)
2. RXN66-27
   7-dehydrodesmosterol + NADPH + H+ -> desmosterol + NADP+  (cytosol)
   Genes: (Ec_04_004040_1) or (Ec_20_001090_1)

neurosporaxanthin biosynthesis
1. CAO-2
   torulene + dioxygen -> 4'-apo-β-carotenal + 3-methylbut-2-enal  (cytosol)
   Genes: Ec_16_005110_1 and Ec_16_005110_2

spermine and spermidine degradation I
1. N1-acetylspermidine:oxygen oxidoreductase (3-acetamidopropanal-forming)
   N1-acetylspermidine + dioxygen + H2O -> putrescine + 3-acetamidopropanal + hydrogen peroxide  (cytosol)
   Genes: (Ec_11_000650_1 and Ec_11_000650_4 and Ec_11_000650_3) or (Ec_24_001850_1 and Ec_10_001210_1)
2. poylamine oxidase
   spermine + dioxygen + H2O -> spermidine + 3-aminopropanal + hydrogen peroxide  (cytosol)
   Genes: (Ec_04_005780_1) or (Ec_11_000650_1 and Ec_11_000650_4 and Ec_11_000650_3) or (Ec_24_001850_1 and Ec_10_001210_1)

L-ascorbate degradation IV
1. L-Idonate:NAD oxidoreductase
   L-idonate + NAD+ -> 5-dehydro-D-gluconate + NADH + H+  (cytosol)
   Genes: Ec_18_002860_4 and Ec_18_002860_3 and Ec_18_002860_1 and Ec_18_002860_2

globo-series glycosphingolipids biosynthesis
1. 1-4 galactosyltransferase
   UDP-α-D-galactose + a β-D-glucosyl-N-acylsphingosine -> H+ + a lactosylceramide + UDP  (cytosol)
   Genes: Ec_12_003790_1
2. RXN-18299
   CMP-N-acetyl-β-neuraminate + SSEA-3 -> SSEA-4 + CMP + H+  (cytosol)
   Genes: Ec_14_005450_1

ganglio-series glycosphingolipids biosynthesis
1. 1-4 galactosyltransferase
   UDP-α-D-galactose + a β-D-glucosyl-N-acylsphingosine -> H+ + a lactosylceramide + UDP  (cytosol)
   Genes: Ec_12_003790_1
2. RXN-18287
   CMP-N-acetyl-β-neuraminate + a ganglioside GA1 -> CMP + H+ + a ganglioside GM1b  (cytosol)
   Genes: Ec_14_005450_1

neolacto-series glycosphingolipids biosynthesis
1. 1-4 galactosyltransferase
   UDP-α-D-galactose + a β-D-glucosyl-N-acylsphingosine -> H+ + a lactosylceramide + UDP  (cytosol)
   Genes: Ec_12_003790_1

rhamnogalacturonan type I degradation II (bacteria)
1. RG-lyase
   a rhamnogalacturonan type I + H2O -> [rhamnogalacturonan I oligosaccharide]-α-L-rhamnose + 4-deoxy-4,5-unsaturated α-D-galactopyranosyluronate-[rhamnogalacturonan I oligosaccharide]  (cytosol)
   Genes: (Ec_12_006490_1 and Ec_12_006490_2) or (Ec_18_004530_1) or (Ec_10_002500_1 and Ec_10_002500_2 and Ec_21_001990_1)

sulfoquinovosyl diacylglycerol biosynthesis
1. UDP-6-sulfo-6-deoxyglucose sulfohydrolase
   UDP-α-D-glucose + sulfite + H+ -> UDP-α-D-sulfoquinovopyranose + H2O  (cytosol)
   Genes: (Ec_15_003040_1) or (Ec_01_000500_1) or (Ec_01_007890_1)

galactolipid biosynthesis II
1. DGD1
   UDP-α-D-galactose + a 1,2-diacyl-3-O-(β-D-galactopyranosyl)-sn-glycerol -> H+ + an α,β-digalactosyldiacylglycerol + UDP  (cytosol)
   Genes: (Ec_07_005410_1) or (Ec_02_002430_1) or (Ec_04_003640_1) or (Ec_07_005410_1 and Ec_02_002430_1 and Ec_04_003640_1) or (Ec_02_002320_1)

carotenoid cleavage
1. all-trans-β-apo-10'-carotenal 13,14-cleaving dioxygenase
   all-trans-10'-apo-β-carotenal + dioxygen -> 13-apo-β-carotenone + (2E,4E,6E)-4-methylocta-2,4,6-trienedial  (cytosol)
   Genes: Ec_07_005610_1